KBase model GCF_000227685.2: Inositol phosphate metabolism
Organism: Thioalkalivibrio paradoxus ARh 1
3 reactions and 3 genes.
The model file names no subsystems; reactions are grouped by the subsystem or pathway that their identifiers have in BiGG, VMH, KEGG or MetaCyc, so a group may be only a fragment of its pathway.

reaction | equation | compartment | EC | gene rule | PMID
rxn00881_c0: 1D-myo-Inositol 1-phosphate phosphohydrolase | H2O + Inositol 1-phosphate -> Phosphate + L-Inositol | cytosol | 3.1.3.25 | THITH_RS15775 and THITH_RS05880 | -
rxn00882_c0: 1D-myo-Inositol 4-phosphate phosphohydrolase | H2O + Inositol 4-phosphate -> Phosphate + L-Inositol | cytosol | 3.1.3.25 | THITH_RS15775 and THITH_RS05880 | -
rxn02007_c0: 2,4,6/3,5-Pentahydroxycyclohexanone hydro-lyase | 2-Inosose -> H2O + DKDI | cytosol | 4.2.1.44 | THITH_RS03205 | -

Genes: THITH_RS15775, THITH_RS05880, THITH_RS03205